The Consensus Genome-Scale Metabolic Model of Yeast (ankueken/concordant_complexes): Reactions with no subsystem (part 8 of 10)
Organism: Saccharomyces cerevisiae S288C
1940 reactions and 420 genes.

reaction | equation | compartment | EC | gene rule | PMID
PA kinase (1-18:1, 2-18:1), Golgi membrane | phosphatidate (1-18:1, 2-18:1) + H+ + ATP ⇌ ADP + 1,2-diacylglycerol 3-diphosphate (1-18:1, 2-18:1) | Golgi membrane | - | - | -
DGPP phosphatase (1-18:1, 2-18:1), Golgi membrane | H2O + 1,2-diacylglycerol 3-diphosphate (1-18:1, 2-18:1) → phosphate + phosphatidate (1-18:1, 2-18:1) + 2 H+ | Golgi membrane | - | LPP1 | -
phosphatidate (1-18:1, 2-18:1) transport, ER membrane-vacuolar membrane | phosphatidate (1-18:1, 2-18:1) [endoplasmic reticulum membrane] ⇌ phosphatidate (1-18:1, 2-18:1) [vacuolar membrane] | several | - | - | -
PA kinase (1-18:1, 2-18:1), vacuolar membrane | phosphatidate (1-18:1, 2-18:1) + H+ + ATP ⇌ ADP + 1,2-diacylglycerol 3-diphosphate (1-18:1, 2-18:1) | vacuolar membrane | - | - | -
phosphatidate (1-18:1, 2-18:1) transport, cell envelope-ER membrane | phosphatidate (1-18:1, 2-18:1) [cell envelope] ⇌ phosphatidate (1-18:1, 2-18:1) [endoplasmic reticulum membrane] | several | - | - | -
phosphatidate (1-18:1, 2-18:1) [endoplasmic reticulum membrane] SLIME rxn | phosphatidate (1-18:1, 2-18:1) [endoplasmic reticulum membrane] → 0.700978 phosphatidate backbone [endoplasmic reticulum membrane] + 0.564934 C18:1 chain [cytoplasm] | several | - | - | -
phosphatidyl-L-serine (1-16:0, 2-16:1) transport, ER membrane-mitochondrial membrane | phosphatidyl-L-serine (1-16:0, 2-16:1) [endoplasmic reticulum membrane] ⇌ phosphatidyl-L-serine (1-16:0, 2-16:1) [mitochondrial membrane] | several | - | - | -
phosphatidyl-L-serine (1-16:1, 2-16:1) transport, ER membrane-mitochondrial membrane | phosphatidyl-L-serine (1-16:1, 2-16:1) [endoplasmic reticulum membrane] ⇌ phosphatidyl-L-serine (1-16:1, 2-16:1) [mitochondrial membrane] | several | - | - | -
phosphatidyl-L-serine (1-18:0, 2-16:1) transport, ER membrane-mitochondrial membrane | phosphatidyl-L-serine (1-18:0, 2-16:1) [endoplasmic reticulum membrane] ⇌ phosphatidyl-L-serine (1-18:0, 2-16:1) [mitochondrial membrane] | several | - | - | -
phosphatidyl-L-serine (1-18:1, 2-16:1) transport, ER membrane-mitochondrial membrane | phosphatidyl-L-serine (1-18:1, 2-16:1) [endoplasmic reticulum membrane] ⇌ phosphatidyl-L-serine (1-18:1, 2-16:1) [mitochondrial membrane] | several | - | - | -
phosphatidyl-L-serine (1-16:0, 2-18:1) transport, ER membrane-mitochondrial membrane | phosphatidyl-L-serine (1-16:0, 2-18:1) [endoplasmic reticulum membrane] ⇌ phosphatidyl-L-serine (1-16:0, 2-18:1) [mitochondrial membrane] | several | - | - | -
phosphatidyl-L-serine (1-16:1, 2-18:1) transport, ER membrane-mitochondrial membrane | phosphatidyl-L-serine (1-16:1, 2-18:1) [endoplasmic reticulum membrane] ⇌ phosphatidyl-L-serine (1-16:1, 2-18:1) [mitochondrial membrane] | several | - | - | -
phosphatidyl-L-serine (1-18:0, 2-18:1) transport, ER membrane-mitochondrial membrane | phosphatidyl-L-serine (1-18:0, 2-18:1) [endoplasmic reticulum membrane] ⇌ phosphatidyl-L-serine (1-18:0, 2-18:1) [mitochondrial membrane] | several | - | - | -
phosphatidyl-L-serine (1-18:1, 2-18:1) transport, ER membrane-mitochondrial membrane | phosphatidyl-L-serine (1-18:1, 2-18:1) [endoplasmic reticulum membrane] ⇌ phosphatidyl-L-serine (1-18:1, 2-18:1) [mitochondrial membrane] | several | - | - | -
phosphatidylethanolamine (1-16:0, 2-16:1) transport, mitochondrial membrane-ER membrane | phosphatidylethanolamine (1-16:0, 2-16:1) [mitochondrial membrane] ⇌ phosphatidylethanolamine (1-16:0, 2-16:1) [endoplasmic reticulum membrane] | several | - | - | -
phosphatidylethanolamine (1-16:0, 2-16:1) [endoplasmic reticulum membrane] SLIME rxn | phosphatidylethanolamine (1-16:0, 2-16:1) [endoplasmic reticulum membrane] → 0.689954 phosphatidylethanolamine backbone [endoplasmic reticulum membrane] + 0.256429 C16:0 chain [cytoplasm] + 0.254413 C16:1 chain [cytoplasm] | several | - | - | -
phosphatidylethanolamine transport, ER membrane-cytoplasm | phosphatidylethanolamine backbone [endoplasmic reticulum membrane] ⇌ phosphatidylethanolamine backbone [cytoplasm] | several | - | - | -
phosphatidylethanolamine (1-16:0, 2-16:1) transport, ER membrane-lipid particle | phosphatidylethanolamine (1-16:0, 2-16:1) [endoplasmic reticulum membrane] ⇌ phosphatidylethanolamine (1-16:0, 2-16:1) [lipid particle] | several | - | - | -
phosphatidylethanolamine (1-16:0, 2-16:1) transport, Golgi membrane-ER membrane | phosphatidylethanolamine (1-16:0, 2-16:1) [Golgi membrane] ⇌ phosphatidylethanolamine (1-16:0, 2-16:1) [endoplasmic reticulum membrane] | several | - | DRS2 | -
phosphatidylethanolamine (1-16:0, 2-16:1) transport, vacuolar membrane-ER membrane | phosphatidylethanolamine (1-16:0, 2-16:1) [vacuolar membrane] ⇌ phosphatidylethanolamine (1-16:0, 2-16:1) [endoplasmic reticulum membrane] | several | - | - | -
phosphatidylethanolamine (1-16:0, 2-16:1) transport, ER membrane-cell envelope | phosphatidylethanolamine (1-16:0, 2-16:1) [endoplasmic reticulum membrane] ⇌ phosphatidylethanolamine (1-16:0, 2-16:1) [cell envelope] | several | - | DRS2 | -
phosphatidylethanolamine (1-16:1, 2-16:1) transport, mitochondrial membrane-ER membrane | phosphatidylethanolamine (1-16:1, 2-16:1) [mitochondrial membrane] ⇌ phosphatidylethanolamine (1-16:1, 2-16:1) [endoplasmic reticulum membrane] | several | - | - | -
phosphatidylethanolamine (1-16:1, 2-16:1) [endoplasmic reticulum membrane] SLIME rxn | phosphatidylethanolamine (1-16:1, 2-16:1) [endoplasmic reticulum membrane] → 0.687939 phosphatidylethanolamine backbone [endoplasmic reticulum membrane] + 0.508826 C16:1 chain [cytoplasm] | several | - | - | -
phosphatidylethanolamine (1-16:1, 2-16:1) transport, ER membrane-lipid particle | phosphatidylethanolamine (1-16:1, 2-16:1) [endoplasmic reticulum membrane] ⇌ phosphatidylethanolamine (1-16:1, 2-16:1) [lipid particle] | several | - | - | -
phosphatidylethanolamine (1-16:1, 2-16:1) transport, Golgi membrane-ER membrane | phosphatidylethanolamine (1-16:1, 2-16:1) [Golgi membrane] ⇌ phosphatidylethanolamine (1-16:1, 2-16:1) [endoplasmic reticulum membrane] | several | - | DRS2 | -
phosphatidylethanolamine (1-16:1, 2-16:1) transport, vacuolar membrane-ER membrane | phosphatidylethanolamine (1-16:1, 2-16:1) [vacuolar membrane] ⇌ phosphatidylethanolamine (1-16:1, 2-16:1) [endoplasmic reticulum membrane] | several | - | - | -
phosphatidylethanolamine (1-16:1, 2-16:1) transport, ER membrane-cell envelope | phosphatidylethanolamine (1-16:1, 2-16:1) [endoplasmic reticulum membrane] ⇌ phosphatidylethanolamine (1-16:1, 2-16:1) [cell envelope] | several | - | DRS2 | -
phosphatidylethanolamine (1-18:0, 2-16:1) transport, mitochondrial membrane-ER membrane | phosphatidylethanolamine (1-18:0, 2-16:1) [mitochondrial membrane] ⇌ phosphatidylethanolamine (1-18:0, 2-16:1) [endoplasmic reticulum membrane] | several | - | - | -
phosphatidylethanolamine (1-18:0, 2-16:1) [endoplasmic reticulum membrane] SLIME rxn | phosphatidylethanolamine (1-18:0, 2-16:1) [endoplasmic reticulum membrane] → 0.718008 phosphatidylethanolamine backbone [endoplasmic reticulum membrane] + 0.254413 C16:1 chain [cytoplasm] + 0.284483 C18:0 chain [cytoplasm] | several | - | - | -
phosphatidylethanolamine (1-18:0, 2-16:1) transport, ER membrane-lipid particle | phosphatidylethanolamine (1-18:0, 2-16:1) [endoplasmic reticulum membrane] ⇌ phosphatidylethanolamine (1-18:0, 2-16:1) [lipid particle] | several | - | - | -
phosphatidylethanolamine (1-18:0, 2-16:1) transport, Golgi membrane-ER membrane | phosphatidylethanolamine (1-18:0, 2-16:1) [Golgi membrane] ⇌ phosphatidylethanolamine (1-18:0, 2-16:1) [endoplasmic reticulum membrane] | several | - | DRS2 | -
phosphatidylethanolamine (1-18:0, 2-16:1) transport, vacuolar membrane-ER membrane | phosphatidylethanolamine (1-18:0, 2-16:1) [vacuolar membrane] ⇌ phosphatidylethanolamine (1-18:0, 2-16:1) [endoplasmic reticulum membrane] | several | - | - | -
phosphatidylethanolamine (1-18:0, 2-16:1) transport, ER membrane-cell envelope | phosphatidylethanolamine (1-18:0, 2-16:1) [endoplasmic reticulum membrane] ⇌ phosphatidylethanolamine (1-18:0, 2-16:1) [cell envelope] | several | - | DRS2 | -
phosphatidylethanolamine (1-18:1, 2-16:1) transport, mitochondrial membrane-ER membrane | phosphatidylethanolamine (1-18:1, 2-16:1) [mitochondrial membrane] ⇌ phosphatidylethanolamine (1-18:1, 2-16:1) [endoplasmic reticulum membrane] | several | - | - | -
phosphatidylethanolamine (1-18:1, 2-16:1) [endoplasmic reticulum membrane] SLIME rxn | phosphatidylethanolamine (1-18:1, 2-16:1) [endoplasmic reticulum membrane] → 0.715992 phosphatidylethanolamine backbone [endoplasmic reticulum membrane] + 0.254413 C16:1 chain [cytoplasm] + 0.282467 C18:1 chain [cytoplasm] | several | - | - | -
phosphatidylethanolamine (1-18:1, 2-16:1) transport, ER membrane-lipid particle | phosphatidylethanolamine (1-18:1, 2-16:1) [endoplasmic reticulum membrane] ⇌ phosphatidylethanolamine (1-18:1, 2-16:1) [lipid particle] | several | - | - | -
phosphatidylethanolamine (1-18:1, 2-16:1) transport, Golgi membrane-ER membrane | phosphatidylethanolamine (1-18:1, 2-16:1) [Golgi membrane] ⇌ phosphatidylethanolamine (1-18:1, 2-16:1) [endoplasmic reticulum membrane] | several | - | DRS2 | -
phosphatidylethanolamine (1-18:1, 2-16:1) transport, vacuolar membrane-ER membrane | phosphatidylethanolamine (1-18:1, 2-16:1) [vacuolar membrane] ⇌ phosphatidylethanolamine (1-18:1, 2-16:1) [endoplasmic reticulum membrane] | several | - | - | -
phosphatidylethanolamine (1-18:1, 2-16:1) transport, ER membrane-cell envelope | phosphatidylethanolamine (1-18:1, 2-16:1) [endoplasmic reticulum membrane] ⇌ phosphatidylethanolamine (1-18:1, 2-16:1) [cell envelope] | several | - | DRS2 | -
phosphatidylethanolamine (1-16:0, 2-18:1) transport, mitochondrial membrane-ER membrane | phosphatidylethanolamine (1-16:0, 2-18:1) [mitochondrial membrane] ⇌ phosphatidylethanolamine (1-16:0, 2-18:1) [endoplasmic reticulum membrane] | several | - | - | -
phosphatidylethanolamine (1-16:0, 2-18:1) [endoplasmic reticulum membrane] SLIME rxn | phosphatidylethanolamine (1-16:0, 2-18:1) [endoplasmic reticulum membrane] → 0.718008 phosphatidylethanolamine backbone [endoplasmic reticulum membrane] + 0.256429 C16:0 chain [cytoplasm] + 0.282467 C18:1 chain [cytoplasm] | several | - | - | -
phosphatidylethanolamine (1-16:0, 2-18:1) transport, ER membrane-lipid particle | phosphatidylethanolamine (1-16:0, 2-18:1) [endoplasmic reticulum membrane] ⇌ phosphatidylethanolamine (1-16:0, 2-18:1) [lipid particle] | several | - | - | -
phosphatidylethanolamine (1-16:0, 2-18:1) transport, Golgi membrane-ER membrane | phosphatidylethanolamine (1-16:0, 2-18:1) [Golgi membrane] ⇌ phosphatidylethanolamine (1-16:0, 2-18:1) [endoplasmic reticulum membrane] | several | - | DRS2 | -
phosphatidylethanolamine (1-16:0, 2-18:1) transport, vacuolar membrane-ER membrane | phosphatidylethanolamine (1-16:0, 2-18:1) [vacuolar membrane] ⇌ phosphatidylethanolamine (1-16:0, 2-18:1) [endoplasmic reticulum membrane] | several | - | - | -
phosphatidylethanolamine (1-16:0, 2-18:1) transport, ER membrane-cell envelope | phosphatidylethanolamine (1-16:0, 2-18:1) [endoplasmic reticulum membrane] ⇌ phosphatidylethanolamine (1-16:0, 2-18:1) [cell envelope] | several | - | DRS2 | -
phosphatidylethanolamine (1-16:1, 2-18:1) transport, mitochondrial membrane-ER membrane | phosphatidylethanolamine (1-16:1, 2-18:1) [mitochondrial membrane] ⇌ phosphatidylethanolamine (1-16:1, 2-18:1) [endoplasmic reticulum membrane] | several | - | - | -
phosphatidylethanolamine (1-16:1, 2-18:1) [endoplasmic reticulum membrane] SLIME rxn | phosphatidylethanolamine (1-16:1, 2-18:1) [endoplasmic reticulum membrane] → 0.715992 phosphatidylethanolamine backbone [endoplasmic reticulum membrane] + 0.254413 C16:1 chain [cytoplasm] + 0.282467 C18:1 chain [cytoplasm] | several | - | - | -
phosphatidylethanolamine (1-16:1, 2-18:1) transport, ER membrane-lipid particle | phosphatidylethanolamine (1-16:1, 2-18:1) [endoplasmic reticulum membrane] ⇌ phosphatidylethanolamine (1-16:1, 2-18:1) [lipid particle] | several | - | - | -
phosphatidylethanolamine (1-16:1, 2-18:1) transport, Golgi membrane-ER membrane | phosphatidylethanolamine (1-16:1, 2-18:1) [Golgi membrane] ⇌ phosphatidylethanolamine (1-16:1, 2-18:1) [endoplasmic reticulum membrane] | several | - | DRS2 | -
phosphatidylethanolamine (1-16:1, 2-18:1) transport, vacuolar membrane-ER membrane | phosphatidylethanolamine (1-16:1, 2-18:1) [vacuolar membrane] ⇌ phosphatidylethanolamine (1-16:1, 2-18:1) [endoplasmic reticulum membrane] | several | - | - | -
phosphatidylethanolamine (1-16:1, 2-18:1) transport, ER membrane-cell envelope | phosphatidylethanolamine (1-16:1, 2-18:1) [endoplasmic reticulum membrane] ⇌ phosphatidylethanolamine (1-16:1, 2-18:1) [cell envelope] | several | - | DRS2 | -
phosphatidylethanolamine (1-18:0, 2-18:1) transport, mitochondrial membrane-ER membrane | phosphatidylethanolamine (1-18:0, 2-18:1) [mitochondrial membrane] ⇌ phosphatidylethanolamine (1-18:0, 2-18:1) [endoplasmic reticulum membrane] | several | - | - | -
phosphatidylethanolamine (1-18:0, 2-18:1) [endoplasmic reticulum membrane] SLIME rxn | phosphatidylethanolamine (1-18:0, 2-18:1) [endoplasmic reticulum membrane] → 0.746062 phosphatidylethanolamine backbone [endoplasmic reticulum membrane] + 0.284483 C18:0 chain [cytoplasm] + 0.282467 C18:1 chain [cytoplasm] | several | - | - | -
phosphatidylethanolamine (1-18:0, 2-18:1) transport, ER membrane-lipid particle | phosphatidylethanolamine (1-18:0, 2-18:1) [endoplasmic reticulum membrane] ⇌ phosphatidylethanolamine (1-18:0, 2-18:1) [lipid particle] | several | - | - | -
phosphatidylethanolamine (1-18:0, 2-18:1) transport, Golgi membrane-ER membrane | phosphatidylethanolamine (1-18:0, 2-18:1) [Golgi membrane] ⇌ phosphatidylethanolamine (1-18:0, 2-18:1) [endoplasmic reticulum membrane] | several | - | DRS2 | -
phosphatidylethanolamine (1-18:0, 2-18:1) transport, vacuolar membrane-ER membrane | phosphatidylethanolamine (1-18:0, 2-18:1) [vacuolar membrane] ⇌ phosphatidylethanolamine (1-18:0, 2-18:1) [endoplasmic reticulum membrane] | several | - | - | -
phosphatidylethanolamine (1-18:0, 2-18:1) transport, ER membrane-cell envelope | phosphatidylethanolamine (1-18:0, 2-18:1) [endoplasmic reticulum membrane] ⇌ phosphatidylethanolamine (1-18:0, 2-18:1) [cell envelope] | several | - | DRS2 | -
phosphatidylethanolamine (1-18:1, 2-18:1) transport, mitochondrial membrane-ER membrane | phosphatidylethanolamine (1-18:1, 2-18:1) [mitochondrial membrane] ⇌ phosphatidylethanolamine (1-18:1, 2-18:1) [endoplasmic reticulum membrane] | several | - | - | -
phosphatidylethanolamine (1-18:1, 2-18:1) [endoplasmic reticulum membrane] SLIME rxn | phosphatidylethanolamine (1-18:1, 2-18:1) [endoplasmic reticulum membrane] → 0.744046 phosphatidylethanolamine backbone [endoplasmic reticulum membrane] + 0.564934 C18:1 chain [cytoplasm] | several | - | - | -
phosphatidylethanolamine (1-18:1, 2-18:1) transport, ER membrane-lipid particle | phosphatidylethanolamine (1-18:1, 2-18:1) [endoplasmic reticulum membrane] ⇌ phosphatidylethanolamine (1-18:1, 2-18:1) [lipid particle] | several | - | - | -
phosphatidylethanolamine (1-18:1, 2-18:1) transport, Golgi membrane-ER membrane | phosphatidylethanolamine (1-18:1, 2-18:1) [Golgi membrane] ⇌ phosphatidylethanolamine (1-18:1, 2-18:1) [endoplasmic reticulum membrane] | several | - | DRS2 | -
phosphatidylethanolamine (1-18:1, 2-18:1) transport, vacuolar membrane-ER membrane | phosphatidylethanolamine (1-18:1, 2-18:1) [vacuolar membrane] ⇌ phosphatidylethanolamine (1-18:1, 2-18:1) [endoplasmic reticulum membrane] | several | - | - | -
phosphatidylethanolamine (1-18:1, 2-18:1) transport, ER membrane-cell envelope | phosphatidylethanolamine (1-18:1, 2-18:1) [endoplasmic reticulum membrane] ⇌ phosphatidylethanolamine (1-18:1, 2-18:1) [cell envelope] | several | - | DRS2 | -
phosphatidyl-L-serine (1-16:0, 2-16:1) transport, ER membrane-Golgi membrane | phosphatidyl-L-serine (1-16:0, 2-16:1) [endoplasmic reticulum membrane] ⇌ phosphatidyl-L-serine (1-16:0, 2-16:1) [Golgi membrane] | several | - | NEO1 or DNF3 | -
phosphatidyl-L-serine (1-16:1, 2-16:1) transport, ER membrane-Golgi membrane | phosphatidyl-L-serine (1-16:1, 2-16:1) [endoplasmic reticulum membrane] ⇌ phosphatidyl-L-serine (1-16:1, 2-16:1) [Golgi membrane] | several | - | NEO1 or DNF3 | -
phosphatidyl-L-serine (1-18:0, 2-16:1) transport, ER membrane-Golgi membrane | phosphatidyl-L-serine (1-18:0, 2-16:1) [endoplasmic reticulum membrane] ⇌ phosphatidyl-L-serine (1-18:0, 2-16:1) [Golgi membrane] | several | - | NEO1 or DNF3 | -
phosphatidyl-L-serine (1-18:1, 2-16:1) transport, ER membrane-Golgi membrane | phosphatidyl-L-serine (1-18:1, 2-16:1) [endoplasmic reticulum membrane] ⇌ phosphatidyl-L-serine (1-18:1, 2-16:1) [Golgi membrane] | several | - | NEO1 or DNF3 | -
phosphatidyl-L-serine (1-16:0, 2-18:1) transport, ER membrane-Golgi membrane | phosphatidyl-L-serine (1-16:0, 2-18:1) [endoplasmic reticulum membrane] ⇌ phosphatidyl-L-serine (1-16:0, 2-18:1) [Golgi membrane] | several | - | NEO1 or DNF3 | -
phosphatidyl-L-serine (1-16:1, 2-18:1) transport, ER membrane-Golgi membrane | phosphatidyl-L-serine (1-16:1, 2-18:1) [endoplasmic reticulum membrane] ⇌ phosphatidyl-L-serine (1-16:1, 2-18:1) [Golgi membrane] | several | - | NEO1 or DNF3 | -
phosphatidyl-L-serine (1-18:0, 2-18:1) transport, ER membrane-Golgi membrane | phosphatidyl-L-serine (1-18:0, 2-18:1) [endoplasmic reticulum membrane] ⇌ phosphatidyl-L-serine (1-18:0, 2-18:1) [Golgi membrane] | several | - | NEO1 or DNF3 | -
phosphatidyl-L-serine (1-18:1, 2-18:1) transport, ER membrane-Golgi membrane | phosphatidyl-L-serine (1-18:1, 2-18:1) [endoplasmic reticulum membrane] ⇌ phosphatidyl-L-serine (1-18:1, 2-18:1) [Golgi membrane] | several | - | NEO1 or DNF3 | -
phosphatidyl-L-serine (1-16:0, 2-16:1) transport, ER membrane-vacuolar membrane | phosphatidyl-L-serine (1-16:0, 2-16:1) [endoplasmic reticulum membrane] ⇌ phosphatidyl-L-serine (1-16:0, 2-16:1) [vacuolar membrane] | several | - | - | -
phosphatidyl-L-serine (1-16:1, 2-16:1) transport, ER membrane-vacuolar membrane | phosphatidyl-L-serine (1-16:1, 2-16:1) [endoplasmic reticulum membrane] ⇌ phosphatidyl-L-serine (1-16:1, 2-16:1) [vacuolar membrane] | several | - | - | -
phosphatidyl-L-serine (1-18:0, 2-16:1) transport, ER membrane-vacuolar membrane | phosphatidyl-L-serine (1-18:0, 2-16:1) [endoplasmic reticulum membrane] ⇌ phosphatidyl-L-serine (1-18:0, 2-16:1) [vacuolar membrane] | several | - | - | -
phosphatidyl-L-serine (1-18:1, 2-16:1) transport, ER membrane-vacuolar membrane | phosphatidyl-L-serine (1-18:1, 2-16:1) [endoplasmic reticulum membrane] ⇌ phosphatidyl-L-serine (1-18:1, 2-16:1) [vacuolar membrane] | several | - | - | -
phosphatidyl-L-serine (1-16:0, 2-18:1) transport, ER membrane-vacuolar membrane | phosphatidyl-L-serine (1-16:0, 2-18:1) [endoplasmic reticulum membrane] ⇌ phosphatidyl-L-serine (1-16:0, 2-18:1) [vacuolar membrane] | several | - | - | -
phosphatidyl-L-serine (1-16:1, 2-18:1) transport, ER membrane-vacuolar membrane | phosphatidyl-L-serine (1-16:1, 2-18:1) [endoplasmic reticulum membrane] ⇌ phosphatidyl-L-serine (1-16:1, 2-18:1) [vacuolar membrane] | several | - | - | -
phosphatidyl-L-serine (1-18:0, 2-18:1) transport, ER membrane-vacuolar membrane | phosphatidyl-L-serine (1-18:0, 2-18:1) [endoplasmic reticulum membrane] ⇌ phosphatidyl-L-serine (1-18:0, 2-18:1) [vacuolar membrane] | several | - | - | -
phosphatidyl-L-serine (1-18:1, 2-18:1) transport, ER membrane-vacuolar membrane | phosphatidyl-L-serine (1-18:1, 2-18:1) [endoplasmic reticulum membrane] ⇌ phosphatidyl-L-serine (1-18:1, 2-18:1) [vacuolar membrane] | several | - | - | -
phosphatidylcholine (1-16:0, 2-16:1) transport, ER membrane-cell envelope | phosphatidylcholine (1-16:0, 2-16:1) [endoplasmic reticulum membrane] ⇌ phosphatidylcholine (1-16:0, 2-16:1) [cell envelope] | several | - | - | -
phosphatidylcholine (1-16:1, 2-16:1) transport, ER membrane-cell envelope | phosphatidylcholine (1-16:1, 2-16:1) [endoplasmic reticulum membrane] ⇌ phosphatidylcholine (1-16:1, 2-16:1) [cell envelope] | several | - | - | -
phosphatidylcholine (1-18:0, 2-16:1) transport, ER membrane-cell envelope | phosphatidylcholine (1-18:0, 2-16:1) [endoplasmic reticulum membrane] ⇌ phosphatidylcholine (1-18:0, 2-16:1) [cell envelope] | several | - | - | -
phosphatidylcholine (1-18:1, 2-16:1) transport, ER membrane-cell envelope | phosphatidylcholine (1-18:1, 2-16:1) [endoplasmic reticulum membrane] ⇌ phosphatidylcholine (1-18:1, 2-16:1) [cell envelope] | several | - | - | -
phosphatidylcholine (1-16:0, 2-18:1) transport, ER membrane-cell envelope | phosphatidylcholine (1-16:0, 2-18:1) [endoplasmic reticulum membrane] ⇌ phosphatidylcholine (1-16:0, 2-18:1) [cell envelope] | several | - | - | -
phosphatidylcholine (1-16:1, 2-18:1) transport, ER membrane-cell envelope | phosphatidylcholine (1-16:1, 2-18:1) [endoplasmic reticulum membrane] ⇌ phosphatidylcholine (1-16:1, 2-18:1) [cell envelope] | several | - | - | -
phosphatidylcholine (1-18:0, 2-18:1) transport, ER membrane-cell envelope | phosphatidylcholine (1-18:0, 2-18:1) [endoplasmic reticulum membrane] ⇌ phosphatidylcholine (1-18:0, 2-18:1) [cell envelope] | several | - | - | -
phosphatidylcholine (1-18:1, 2-18:1) transport, ER membrane-cell envelope | phosphatidylcholine (1-18:1, 2-18:1) [endoplasmic reticulum membrane] ⇌ phosphatidylcholine (1-18:1, 2-18:1) [cell envelope] | several | - | - | -
phosphatidyl-L-serine (1-16:0, 2-16:1) transport, ER membrane-cell envelope | phosphatidyl-L-serine (1-16:0, 2-16:1) [endoplasmic reticulum membrane] ⇌ phosphatidyl-L-serine (1-16:0, 2-16:1) [cell envelope] | several | - | NEO1 | -
phosphatidyl-L-serine (1-16:1, 2-16:1) transport, ER membrane-cell envelope | phosphatidyl-L-serine (1-16:1, 2-16:1) [endoplasmic reticulum membrane] ⇌ phosphatidyl-L-serine (1-16:1, 2-16:1) [cell envelope] | several | - | NEO1 | -
phosphatidyl-L-serine (1-18:0, 2-16:1) transport, ER membrane-cell envelope | phosphatidyl-L-serine (1-18:0, 2-16:1) [endoplasmic reticulum membrane] ⇌ phosphatidyl-L-serine (1-18:0, 2-16:1) [cell envelope] | several | - | NEO1 | -
phosphatidyl-L-serine (1-18:1, 2-16:1) transport, ER membrane-cell envelope | phosphatidyl-L-serine (1-18:1, 2-16:1) [endoplasmic reticulum membrane] ⇌ phosphatidyl-L-serine (1-18:1, 2-16:1) [cell envelope] | several | - | NEO1 | -
phosphatidyl-L-serine (1-16:0, 2-18:1) transport, ER membrane-cell envelope | phosphatidyl-L-serine (1-16:0, 2-18:1) [endoplasmic reticulum membrane] ⇌ phosphatidyl-L-serine (1-16:0, 2-18:1) [cell envelope] | several | - | NEO1 | -
phosphatidyl-L-serine (1-16:1, 2-18:1) transport, ER membrane-cell envelope | phosphatidyl-L-serine (1-16:1, 2-18:1) [endoplasmic reticulum membrane] ⇌ phosphatidyl-L-serine (1-16:1, 2-18:1) [cell envelope] | several | - | NEO1 | -
phosphatidyl-L-serine (1-18:0, 2-18:1) transport, ER membrane-cell envelope | phosphatidyl-L-serine (1-18:0, 2-18:1) [endoplasmic reticulum membrane] ⇌ phosphatidyl-L-serine (1-18:0, 2-18:1) [cell envelope] | several | - | NEO1 | -
phosphatidyl-L-serine (1-18:1, 2-18:1) transport, ER membrane-cell envelope | phosphatidyl-L-serine (1-18:1, 2-18:1) [endoplasmic reticulum membrane] ⇌ phosphatidyl-L-serine (1-18:1, 2-18:1) [cell envelope] | several | - | NEO1 | -
lignoceric acid transport, cell envelope-ER membrane | lignoceric acid [cell envelope] ⇌ lignoceric acid [endoplasmic reticulum membrane] | several | - | - | -
lignoceric acid transport, ER membrane-lipid particle | lignoceric acid [endoplasmic reticulum membrane] ⇌ lignoceric acid [lipid particle] | several | - | - | -
fatty-acid--CoA ligase (lignoceric acid), lipid particle | CoA + ATP + lignoceric acid ⇌ diphosphate + AMP + tetracosanoyl-CoA | lipid particle | - | FAT1 | -
lignoceric acid transport, ER membrane-ER | lignoceric acid [endoplasmic reticulum membrane] ⇌ lignoceric acid [endoplasmic reticulum] | several | - | - | -
cerotic acid transport, cell envelope-ER membrane | cerotic acid [cell envelope] ⇌ cerotic acid [endoplasmic reticulum membrane] | several | - | - | -
cerotic acid transport, ER membrane-lipid particle | cerotic acid [endoplasmic reticulum membrane] ⇌ cerotic acid [lipid particle] | several | - | - | -
fatty-acid--CoA ligase (cerotic acid), lipid particle | CoA + ATP + cerotic acid ⇌ diphosphate + AMP + hexacosanoyl-CoA | lipid particle | - | FAT1 | -
cerotic acid transport, ER membrane-ER | cerotic acid [endoplasmic reticulum membrane] ⇌ cerotic acid [endoplasmic reticulum] | several | - | - | -
phosphatidate (1-16:0, 2-16:1) transport, cell envelope-ER membrane | phosphatidate (1-16:0, 2-16:1) [cell envelope] ⇌ phosphatidate (1-16:0, 2-16:1) [endoplasmic reticulum membrane] | several | - | - | -
phosphatidate (1-16:0, 2-16:1) transport, ER membrane-mitochondrial membrane | phosphatidate (1-16:0, 2-16:1) [endoplasmic reticulum membrane] ⇌ phosphatidate (1-16:0, 2-16:1) [mitochondrial membrane] | several | - | - | -
phosphatidate (1-16:0, 2-16:1) transport, ER membrane-Golgi membrane | phosphatidate (1-16:0, 2-16:1) [endoplasmic reticulum membrane] ⇌ phosphatidate (1-16:0, 2-16:1) [Golgi membrane] | several | - | - | -
PA phosphatase (1-16:0, 2-16:1), Golgi membrane | phosphatidate (1-16:0, 2-16:1) + H2O → phosphate + diglyceride (1-16:0, 2-16:1) + 2 H+ | Golgi membrane | - | LPP1 | -
PA kinase (1-16:0, 2-16:1), Golgi membrane | phosphatidate (1-16:0, 2-16:1) + H+ + ATP ⇌ ADP + 1,2-diacylglycerol 3-diphosphate (1-16:0, 2-16:1) | Golgi membrane | - | - | -
DGPP phosphatase (1-16:0, 2-16:1), Golgi membrane | H2O + 1,2-diacylglycerol 3-diphosphate (1-16:0, 2-16:1) → phosphatidate (1-16:0, 2-16:1) + phosphate + 2 H+ | Golgi membrane | - | LPP1 | -
phosphatidate (1-16:0, 2-16:1) transport, ER membrane-vacuolar membrane | phosphatidate (1-16:0, 2-16:1) [endoplasmic reticulum membrane] ⇌ phosphatidate (1-16:0, 2-16:1) [vacuolar membrane] | several | - | - | -
PA kinase (1-16:0, 2-16:1), vacuolar membrane | phosphatidate (1-16:0, 2-16:1) + H+ + ATP ⇌ ADP + 1,2-diacylglycerol 3-diphosphate (1-16:0, 2-16:1) | vacuolar membrane | - | - | -
phosphatidate (1-16:0, 2-16:1) [endoplasmic reticulum membrane] SLIME rxn | phosphatidate (1-16:0, 2-16:1) [endoplasmic reticulum membrane] → 0.64487 phosphatidate backbone [endoplasmic reticulum membrane] + 0.256429 C16:0 chain [cytoplasm] + 0.254413 C16:1 chain [cytoplasm] | several | - | - | -
phosphatidate (1-16:1, 2-16:1) transport, cell envelope-ER membrane | phosphatidate (1-16:1, 2-16:1) [cell envelope] ⇌ phosphatidate (1-16:1, 2-16:1) [endoplasmic reticulum membrane] | several | - | - | -
phosphatidate (1-16:1, 2-16:1) transport, ER membrane-mitochondrial membrane | phosphatidate (1-16:1, 2-16:1) [endoplasmic reticulum membrane] ⇌ phosphatidate (1-16:1, 2-16:1) [mitochondrial membrane] | several | - | - | -
phosphatidate (1-16:1, 2-16:1) transport, ER membrane-Golgi membrane | phosphatidate (1-16:1, 2-16:1) [endoplasmic reticulum membrane] ⇌ phosphatidate (1-16:1, 2-16:1) [Golgi membrane] | several | - | - | -
PA phosphatase (1-16:1, 2-16:1), Golgi membrane | H2O + phosphatidate (1-16:1, 2-16:1) → phosphate + diglyceride (1-16:1, 2-16:1) + 2 H+ | Golgi membrane | - | LPP1 | -
PA kinase (1-16:1, 2-16:1), Golgi membrane | phosphatidate (1-16:1, 2-16:1) + H+ + ATP ⇌ ADP + 1,2-diacylglycerol 3-diphosphate (1-16:1, 2-16:1) | Golgi membrane | - | - | -
DGPP phosphatase (1-16:1, 2-16:1), Golgi membrane | H2O + 1,2-diacylglycerol 3-diphosphate (1-16:1, 2-16:1) → phosphate + phosphatidate (1-16:1, 2-16:1) + 2 H+ | Golgi membrane | - | LPP1 | -
phosphatidate (1-16:1, 2-16:1) transport, ER membrane-vacuolar membrane | phosphatidate (1-16:1, 2-16:1) [endoplasmic reticulum membrane] ⇌ phosphatidate (1-16:1, 2-16:1) [vacuolar membrane] | several | - | - | -
PA kinase (1-16:1, 2-16:1), vacuolar membrane | phosphatidate (1-16:1, 2-16:1) + H+ + ATP ⇌ ADP + 1,2-diacylglycerol 3-diphosphate (1-16:1, 2-16:1) | vacuolar membrane | - | - | -
phosphatidate (1-16:1, 2-16:1) [endoplasmic reticulum membrane] SLIME rxn | phosphatidate (1-16:1, 2-16:1) [endoplasmic reticulum membrane] → 0.64487 phosphatidate backbone [endoplasmic reticulum membrane] + 0.508826 C16:1 chain [cytoplasm] | several | - | - | -
phosphatidate (1-18:0, 2-16:1) transport, cell envelope-ER membrane | phosphatidate (1-18:0, 2-16:1) [cell envelope] ⇌ phosphatidate (1-18:0, 2-16:1) [endoplasmic reticulum membrane] | several | - | - | -
phosphatidate (1-18:0, 2-16:1) transport, ER membrane-mitochondrial membrane | phosphatidate (1-18:0, 2-16:1) [endoplasmic reticulum membrane] ⇌ phosphatidate (1-18:0, 2-16:1) [mitochondrial membrane] | several | - | - | -
phosphatidate (1-18:0, 2-16:1) transport, ER membrane-Golgi membrane | phosphatidate (1-18:0, 2-16:1) [endoplasmic reticulum membrane] ⇌ phosphatidate (1-18:0, 2-16:1) [Golgi membrane] | several | - | - | -
PA phosphatase (1-18:0, 2-16:1), Golgi membrane | H2O + phosphatidate (1-18:0, 2-16:1) → phosphate + diglyceride (1-18:0, 2-16:1) + 2 H+ | Golgi membrane | - | LPP1 | -
PA kinase (1-18:0, 2-16:1), Golgi membrane | phosphatidate (1-18:0, 2-16:1) + H+ + ATP ⇌ ADP + 1,2-diacylglycerol 3-diphosphate (1-18:0, 2-16:1) | Golgi membrane | - | - | -
DGPP phosphatase (1-18:0, 2-16:1), Golgi membrane | H2O + 1,2-diacylglycerol 3-diphosphate (1-18:0, 2-16:1) → phosphate + phosphatidate (1-18:0, 2-16:1) + 2 H+ | Golgi membrane | - | LPP1 | -
phosphatidate (1-18:0, 2-16:1) transport, ER membrane-vacuolar membrane | phosphatidate (1-18:0, 2-16:1) [endoplasmic reticulum membrane] ⇌ phosphatidate (1-18:0, 2-16:1) [vacuolar membrane] | several | - | - | -
PA kinase (1-18:0, 2-16:1), vacuolar membrane | phosphatidate (1-18:0, 2-16:1) + H+ + ATP ⇌ ADP + 1,2-diacylglycerol 3-diphosphate (1-18:0, 2-16:1) | vacuolar membrane | - | - | -
phosphatidate (1-18:0, 2-16:1) [endoplasmic reticulum membrane] SLIME rxn | phosphatidate (1-18:0, 2-16:1) [endoplasmic reticulum membrane] → 0.67494 phosphatidate backbone [endoplasmic reticulum membrane] + 0.254413 C16:1 chain [cytoplasm] + 0.284483 C18:0 chain [cytoplasm] | several | - | - | -
phosphatidate (1-18:1, 2-16:1) transport, cell envelope-ER membrane | phosphatidate (1-18:1, 2-16:1) [cell envelope] ⇌ phosphatidate (1-18:1, 2-16:1) [endoplasmic reticulum membrane] | several | - | - | -
phosphatidate (1-18:1, 2-16:1) transport, ER membrane-mitochondrial membrane | phosphatidate (1-18:1, 2-16:1) [endoplasmic reticulum membrane] ⇌ phosphatidate (1-18:1, 2-16:1) [mitochondrial membrane] | several | - | - | -
phosphatidate (1-18:1, 2-16:1) transport, ER membrane-Golgi membrane | phosphatidate (1-18:1, 2-16:1) [endoplasmic reticulum membrane] ⇌ phosphatidate (1-18:1, 2-16:1) [Golgi membrane] | several | - | - | -
PA phosphatase (1-18:1, 2-16:1), Golgi membrane | H2O + phosphatidate (1-18:1, 2-16:1) → phosphate + diglyceride (1-18:1, 2-16:1) + 2 H+ | Golgi membrane | - | LPP1 | -
PA kinase (1-18:1, 2-16:1), Golgi membrane | phosphatidate (1-18:1, 2-16:1) + H+ + ATP ⇌ ADP + 1,2-diacylglycerol 3-diphosphate (1-18:1, 2-16:1) | Golgi membrane | - | - | -
DGPP phosphatase (1-18:1, 2-16:1), Golgi membrane | H2O + 1,2-diacylglycerol 3-diphosphate (1-18:1, 2-16:1) → phosphate + phosphatidate (1-18:1, 2-16:1) + 2 H+ | Golgi membrane | - | LPP1 | -
phosphatidate (1-18:1, 2-16:1) transport, ER membrane-vacuolar membrane | phosphatidate (1-18:1, 2-16:1) [endoplasmic reticulum membrane] ⇌ phosphatidate (1-18:1, 2-16:1) [vacuolar membrane] | several | - | - | -
PA kinase (1-18:1, 2-16:1), vacuolar membrane | phosphatidate (1-18:1, 2-16:1) + H+ + ATP ⇌ ADP + 1,2-diacylglycerol 3-diphosphate (1-18:1, 2-16:1) | vacuolar membrane | - | - | -
phosphatidate (1-18:1, 2-16:1) [endoplasmic reticulum membrane] SLIME rxn | phosphatidate (1-18:1, 2-16:1) [endoplasmic reticulum membrane] → 0.672924 phosphatidate backbone [endoplasmic reticulum membrane] + 0.254413 C16:1 chain [cytoplasm] + 0.282467 C18:1 chain [cytoplasm] | several | - | - | -
1-phosphatidyl-1D-myo-inositol 4-phosphate (1-16:0, 2-16:1) transport, cell envelope-ER membrane | 1-phosphatidyl-1D-myo-inositol 4-phosphate (1-16:0, 2-16:1) [cell envelope] ⇌ 1-phosphatidyl-1D-myo-inositol 4-phosphate (1-16:0, 2-16:1) [endoplasmic reticulum membrane] | several | - | - | -
1-phosphatidyl-1D-myo-inositol 4-phosphate (1-16:1, 2-16:1) transport, cell envelope-ER membrane | 1-phosphatidyl-1D-myo-inositol 4-phosphate (1-16:1, 2-16:1) [cell envelope] ⇌ 1-phosphatidyl-1D-myo-inositol 4-phosphate (1-16:1, 2-16:1) [endoplasmic reticulum membrane] | several | - | - | -
1-phosphatidyl-1D-myo-inositol 4-phosphate (1-18:0, 2-16:1) transport, cell envelope-ER membrane | 1-phosphatidyl-1D-myo-inositol 4-phosphate (1-18:0, 2-16:1) [cell envelope] ⇌ 1-phosphatidyl-1D-myo-inositol 4-phosphate (1-18:0, 2-16:1) [endoplasmic reticulum membrane] | several | - | - | -
1-phosphatidyl-1D-myo-inositol 4-phosphate (1-18:1, 2-16:1) transport, cell envelope-ER membrane | 1-phosphatidyl-1D-myo-inositol 4-phosphate (1-18:1, 2-16:1) [cell envelope] ⇌ 1-phosphatidyl-1D-myo-inositol 4-phosphate (1-18:1, 2-16:1) [endoplasmic reticulum membrane] | several | - | - | -
1-phosphatidyl-1D-myo-inositol 4-phosphate (1-16:0, 2-18:1) transport, cell envelope-ER membrane | 1-phosphatidyl-1D-myo-inositol 4-phosphate (1-16:0, 2-18:1) [cell envelope] ⇌ 1-phosphatidyl-1D-myo-inositol 4-phosphate (1-16:0, 2-18:1) [endoplasmic reticulum membrane] | several | - | - | -
1-phosphatidyl-1D-myo-inositol 4-phosphate (1-16:1, 2-18:1) transport, cell envelope-ER membrane | 1-phosphatidyl-1D-myo-inositol 4-phosphate (1-16:1, 2-18:1) [cell envelope] ⇌ 1-phosphatidyl-1D-myo-inositol 4-phosphate (1-16:1, 2-18:1) [endoplasmic reticulum membrane] | several | - | - | -
1-phosphatidyl-1D-myo-inositol 4-phosphate (1-18:0, 2-18:1) transport, cell envelope-ER membrane | 1-phosphatidyl-1D-myo-inositol 4-phosphate (1-18:0, 2-18:1) [cell envelope] ⇌ 1-phosphatidyl-1D-myo-inositol 4-phosphate (1-18:0, 2-18:1) [endoplasmic reticulum membrane] | several | - | - | -
1-phosphatidyl-1D-myo-inositol 4-phosphate (1-18:1, 2-18:1) transport, cell envelope-ER membrane | 1-phosphatidyl-1D-myo-inositol 4-phosphate (1-18:1, 2-18:1) [cell envelope] ⇌ 1-phosphatidyl-1D-myo-inositol 4-phosphate (1-18:1, 2-18:1) [endoplasmic reticulum membrane] | several | - | - | -
1-phosphatidyl-1D-myo-inositol 4,5-bisphosphate (1-16:0, 2-16:1) transport, cell envelope-ER membrane | 1-phosphatidyl-1D-myo-inositol 4,5-bisphosphate (1-16:0, 2-16:1) [cell envelope] ⇌ 1-phosphatidyl-1D-myo-inositol 4,5-bisphosphate (1-16:0, 2-16:1) [endoplasmic reticulum membrane] | several | - | - | -
1-phosphatidyl-1D-myo-inositol 4,5-bisphosphate (1-16:1, 2-16:1) transport, cell envelope-ER membrane | 1-phosphatidyl-1D-myo-inositol 4,5-bisphosphate (1-16:1, 2-16:1) [cell envelope] ⇌ 1-phosphatidyl-1D-myo-inositol 4,5-bisphosphate (1-16:1, 2-16:1) [endoplasmic reticulum membrane] | several | - | - | -
1-phosphatidyl-1D-myo-inositol 4,5-bisphosphate (1-18:0, 2-16:1) transport, cell envelope-ER membrane | 1-phosphatidyl-1D-myo-inositol 4,5-bisphosphate (1-18:0, 2-16:1) [cell envelope] ⇌ 1-phosphatidyl-1D-myo-inositol 4,5-bisphosphate (1-18:0, 2-16:1) [endoplasmic reticulum membrane] | several | - | - | -
1-phosphatidyl-1D-myo-inositol 4,5-bisphosphate (1-18:1, 2-16:1) transport, cell envelope-ER membrane | 1-phosphatidyl-1D-myo-inositol 4,5-bisphosphate (1-18:1, 2-16:1) [cell envelope] ⇌ 1-phosphatidyl-1D-myo-inositol 4,5-bisphosphate (1-18:1, 2-16:1) [endoplasmic reticulum membrane] | several | - | - | -
1-phosphatidyl-1D-myo-inositol 4,5-bisphosphate (1-16:0, 2-18:1) transport, cell envelope-ER membrane | 1-phosphatidyl-1D-myo-inositol 4,5-bisphosphate (1-16:0, 2-18:1) [cell envelope] ⇌ 1-phosphatidyl-1D-myo-inositol 4,5-bisphosphate (1-16:0, 2-18:1) [endoplasmic reticulum membrane] | several | - | - | -
1-phosphatidyl-1D-myo-inositol 4,5-bisphosphate (1-16:1, 2-18:1) transport, cell envelope-ER membrane | 1-phosphatidyl-1D-myo-inositol 4,5-bisphosphate (1-16:1, 2-18:1) [cell envelope] ⇌ 1-phosphatidyl-1D-myo-inositol 4,5-bisphosphate (1-16:1, 2-18:1) [endoplasmic reticulum membrane] | several | - | - | -